E. coli iJR904 (bioasp/meneco-pp): Histidine metabolism
Organism: an organism or community that the file does not name
9 reactions.
The model file names no subsystems; reactions are grouped by the subsystem or pathway that their identifiers have in BiGG, VMH, KEGG or MetaCyc, so a group may be only a fragment of its pathway.

reaction | equation | compartment | EC | gene rule | PMID
PRPPS: Phosphoribosylpyrophosphate synthetase | ATP C10H12N5O13P3 + Alpha-D-Ribose 5-phosphate <-> H+ + AMP C10H12N5O7P + 5-Phospho-alpha-D-ribose 1-diphosphate | cytosol | 2.7.6.1 | - | -
ATPPRT: ATP phosphoribosyltransferase | ATP C10H12N5O13P3 + 5-Phospho-alpha-D-ribose 1-diphosphate -> 1-(5-Phosphoribosyl)-ATP + Diphosphate | cytosol | 2.4.2.17 | - | -
PRATPP: Phosphoribosyl-ATP pyrophosphatase | H2O + 1-(5-Phosphoribosyl)-ATP -> 1-(5-Phosphoribosyl)-AMP + H+ + Diphosphate | cytosol | 3.6.1.31 | - | -
PRAMPC: Phosphoribosyl-AMP cyclohydrolase | H2O + 1-(5-Phosphoribosyl)-AMP -> 1-(5-Phosphoribosyl)-5-[(5-phosphoribosylamino)methylideneamino]imidazole-4-carboxamide | cytosol | 3.5.4.19 | - | -
PRMICI: 1-(5-phosphoribosyl)-5-[(5-phosphoribosylamino)methylideneamino)imidazole-4-carboxamide isomerase | 1-(5-Phosphoribosyl)-5-[(5-phosphoribosylamino)methylideneamino]imidazole-4-carboxamide <-> 5-[(5-phospho-1-deoxyribulos-1-ylamino)methylideneamino]-1-(5-phosphoribosyl)imidazole-4-carboxamide | cytosol | 5.3.1.16 | - | -
IG3PS: Imidazole-glycerol-3-phosphate synthase | gln-L + 5-[(5-phospho-1-deoxyribulos-1-ylamino)methylideneamino]-1-(5-phosphoribosyl)imidazole-4-carboxamide -> H+ + glu-L + D-erythro-1-(Imidazol-4-yl)glycerol 3-phosphate + 5-Amino-1-(5-Phospho-D-ribosyl)imidazole-4-carboxamide | cytosol | 2.4.2.-, 4.1.3.-, 4.3.2. | - | -
HSTPT: Histidinol-phosphate transaminase | glu-L + 3-(Imidazol-4-yl)-2-oxopropyl phosphate -> 2-Oxoglutarate + L-Histidinol phosphate | cytosol | 2.6.1.9 | - | -
HISTP: Histidinol-phosphatase | H2O + L-Histidinol phosphate -> Phosphate + L-Histidinol | cytosol | 3.1.3.15 | - | -
HISTD: Histidinol dehydrogenase | H2O + L-Histidinol + 2 NAD+ -> 3 H+ + his-L + 2 NADH | cytosol | 1.1.1.23 | - | -